Peroxisome - Salmonella enterica subsp. enterica serovar Paratyphi A AKU12601
KEGG pathway sek04146
Organism: Salmonella enterica subsp. enterica serovar Paratyphi A AKU12601 (Prokaryotes > Bacteria > Enterobacteria > Salmonella)
The steps and any description are KEGG's general ones. This genome's genes are matched to them by orthology.
Class: Cellular Processes > Transport and catabolism

Peroxisomes are essential organelles that play a key role in redox signalling and lipid homeostasis. They contribute to many crucial metabolic processes such as fatty acid oxidation, biosynthesis of ether lipids and free radical detoxification. The biogenesis of peroxisomes starts with the early peroxins PEX3, PEX16 and PEX19 and proceeds via several steps. The import of membrane proteins into peroxisomes needs PEX19 for recognition, targeting and insertion via docking at PEX3. Matrix proteins in the cytosol are recognized by peroxisomal targeting signals (PTS) and transported to the docking complex at the peroxisomal membrane. Peroxisomes' deficiencies lead to severe and often fatal inherited peroxisomal disorders (PD). PDs are usually classified in two groups. The first group is disorders of peroxisome biogenesis which include Zellweger syndrome, and the second group is single peroxisomal enzyme deficiencies.

## Genes
- SSPA0985: long-chain-fatty-acid--CoA ligase [K01897; EC 6.2.1.3]
- SSPA3718: conserved hypothetical protein [K03426; EC 3.6.1.22]
- SSPA1497: isocitrate dehydrogenase [K00031; EC 1.1.1.42]
- SSPA1417: catalase HPII [K03781; EC 1.11.1.6]
- SSPA1313: copper-zinc superoxide dismutase [K04565; EC 1.15.1.1]
- SSPA1322: superoxide dismutase [K04564; EC 1.15.1.1]
- SSPA3626: manganese superoxide dismutase [K04564; EC 1.15.1.1]
